AGORA2 Escherichia coli P0304777 2: Butanoate metabolism
Organism: Escherichia coli P0304777 2
9 reactions and 10 genes.

- (S)-3-hydroxybutanoyl-CoA(4-) <-> (R)-3-hydroxybutanoyl-CoA(4-) in the cytosol. (S)-3-Hydroxybutanoyl-coa[c] 3-epimerase (EC 5.1.2.3), encoded by ECP03047772_RS14215 or ECP03047772_RS22815. MetaNetX MNXR6494.
- Acetoacetyl-CoA + Acetate <-> Acetoacetate + Acetyl-CoA in the cytosol. Acetyl-CoA:acetoacetyl-CoA transferase, reversible (EC 2.8.3.8), encoded by (ECP03047772_RS10315 or ECP03047772_RS13640) and (ECP03047772_RS13635 or ECP03047772_RS10315). MetaNetX MNXR340.
- (R)-3-hydroxybutyrate + NAD+ <-> Acetoacetate + H+ + NADH in the cytosol. (R)-3-Hydroxybutanoate:NAD+ oxidoreductase (EC 1.1.1.30), encoded by ECP03047772_RS16480. MetaNetX MNXR943.
- Acetate + Butanoyl-CoA <-> Acetyl-CoA + Butyrate in the cytosol. Acetyl-CoA:butyrate-CoA transferase, reversible (EC 2.8.3.8), encoded by (ECP03047772_RS13640 or ECP03047772_RS10315) and (ECP03047772_RS10315 or ECP03047772_RS13635). MetaNetX MNXR980.
- FAD + glutaryl-CoA(5-) + H+ -> crotonoyl-CoA(4-) + CO2 + FADH2 in the cytosol. glutaryl-CoA dehydrogenase (EC 1.3.8.6), no gene assigned. MetaNetX MNXR83034.
- crotonoyl-CoA(4-) + H+ + NADH <-> Butanoyl-CoA + NAD+ in the cytosol. acyl-CoA dehydrogenase (butanoyl-CoA) (EC 1.3.8.1), encoded by ECP03047772_RS03360. MetaNetX MNXR410.
- D-Malate + NAD+ -> CO2 + NADH + Pyruvate in the cytosol. malate decarboxylating oxidoreductase (decarboxylating) (EC 1.1.1.83), encoded by ECP03047772_RS10885 and ECP03047772_RS10885. MetaNetX MNXR3382.
- H2O + NAD+ + Succinic semialdehyde <-> 2 H+ + NADH + Succinate in the cytosol. succinate-semialdehyde dehydrogenase (NAD), reversible (EC 1.2.1.16, 1.2.1.24), encoded by ECP03047772_RS09430. MetaNetX MNXR4909.
- H2O + NADP+ + Succinic semialdehyde <-> 2 H+ + NADPH + Succinate in the cytosol. succinate-semialdehyde dehydrogenase (NADP), reversible (EC 1.2.1.16), encoded by ECP03047772_RS16090. MetaNetX MNXR4910.